Vitamin E metabolism in Homo sapiens
Subsystem of blankName (saracardoso/Metabolic_Models), a genome-scale metabolic model of Homo sapiens. It holds 45 reactions and 55 genes.

1. MAR06426, EC 1.14.13.30
   alpha-tocotrienol + H+ + NADPH + O2 -> 13-hydroxy-alpha-tocotrienol + H2O + NADP+  (cytosol)
   Genes: CYP4F11 or CYP4F22 or CYP4F2 or CYP4F8 or CYP4F3
   Evidence: PMID 11997390, 10191290, 12368403, 11997390, 10191290, 12368403
   MetaNetX MNXR103914

2. MAR06428, EC 1.14.13.30
   13-hydroxy-alpha-tocotrienol + H+ + 2 NADPH + 2 O2 -> 13-carboxy-alpha-tocotrienol + 3 H2O + 2 NADP+  (cytosol)
   Genes: CYP4F11 or CYP4F22 or CYP4F2 or CYP4F8 or CYP4F3
   Evidence: PMID 10191290, 11997390, 12368403, 11997390, 12368403, 10191290
   MetaNetX MNXR103886

3. MAR06427, EC 1.14.13.30
   alpha-tocotrienol + H+ + NADPH + O2 -> 13-hydroxy-alpha-tocotrienol + H2O + NADP+  (endoplasmic reticulum)
   Genes: CYP4F11 or CYP4F22 or CYP4F2 or CYP4F8 or CYP4F3
   Evidence: PMID 11997390, 10191290, 12368403, 11997390, 10191290, 12368403
   MetaNetX MNXR103914 Closed in the default model.

4. MAR06429, EC 1.14.13.30
   13-hydroxy-alpha-tocotrienol + H+ + 2 NADPH + 2 O2 -> 13-carboxy-alpha-tocotrienol + 3 H2O + 2 NADP+  (endoplasmic reticulum)
   Genes: CYP4F11 or CYP4F22 or CYP4F2 or CYP4F8 or CYP4F3
   Evidence: PMID 10191290, 11997390, 12368403, 11997390, 12368403, 10191290
   MetaNetX MNXR103886 Closed in the default model.

5. MAR06432, EC 1.1.1.35, 1.3.3.6, 2.3.1.154, 2.3.1.16, 3.1.2.2, 4.2.1.17, 5.1.99.4, 6.2.1.-
   13-carboxy-alpha-tocotrienol + ATP + CoA + 2 H2O + NAD+ -> 11-carboxy-alpha-tocotrienol + AMP + 2 H+ + NADH + PPi + propanoyl-CoA  (mitochondria)
   Genes: ACAA1 or HSD17B10 or HADHA or ACOX3 or ACOT7 or ACOT8 or ACOT2 or ECHS1 or SLC27A1 or HSD17B4 or BAAT or HADHB or HADH or SLC27A2 or SLC27A3 or AASDH or ACOX1 or ACSF2 or SLC27A4 or ACAA2 or ACSF3 or ACOT4 or ACOT1 or AMACR

6. MAR06433, EC 1.1.1.35, 1.3.1.34, 1.3.3.6, 2.3.1.16, 3.1.2.2, 3.1.2.27, 4.2.1.17, 5.1.99.4, 5.3.3.8, 6.2.1.-
   11-carboxy-alpha-tocotrienol + ATP + CoA + 2 H2O + NAD+ + O2 -> 9-carboxy-alpha-tocotrienol + acetyl-CoA + AMP + 2 H+ + H2O2 + NADH + PPi  (mitochondria)
   Genes: ACAA1 or HSD17B10 or HADHA or ACOX3 or ACOT7 or ACOT8 or DECR1 or ACOT2 or ECHS1 or SLC27A1 or HSD17B4 or BAAT or HADHB or HADH or SLC27A2 or SLC27A3 or AASDH or ACOX1 or ACSF2 or SLC27A4 or ACAA2 or ECI1 or ACSF3 or ACOT4 or ACOT1 or ECI2 or AMACR or DECR2

7. MAR06434
   9-carboxy-alpha-tocotrienol + ATP + CoA + 2 H2O + NAD+ -> 7-carboxy-alpha-tocotrienol + AMP + 2 H+ + NADH + PPi + propanoyl-CoA  (mitochondria)

8. MAR06435, EC 1.1.1.35, 1.3.1.34, 1.3.3.6, 2.3.1.16, 3.1.2.2, 3.1.2.27, 4.2.1.17, 5.1.99.4, 5.3.3.8, 6.2.1.-
   7-carboxy-alpha-tocotrienol + ATP + CoA + 2 H2O + O2 -> 5-carboxy-alpha-chromanol + acetyl-CoA + AMP + H+ + H2O2 + PPi  (mitochondria)
   Genes: ACAA1 or HSD17B10 or HADHA or ACOX3 or ACOT7 or ACOT8 or DECR1 or ACOT2 or ECHS1 or SLC27A1 or HSD17B4 or BAAT or HADHB or HADH or SLC27A2 or SLC27A3 or AASDH or ACOX1 or ACSF2 or SLC27A4 or ACAA2 or ECI1 or ACSF3 or ACOT4 or ACOT1 or ECI2 or AMACR or DECR2

9. MAR06436, EC 1.1.1.35, 1.3.3.6, 2.3.1.154, 2.3.1.16, 3.1.2.2, 4.2.1.17, 5.1.99.4, 6.2.1.-
   5-carboxy-alpha-chromanol + ATP + CoA + 2 H2O + NAD+ + O2 -> 3-carboxy-alpha-chromanol + AMP + 2 H+ + H2O2 + NADH + PPi + propanoyl-CoA  (mitochondria)
   Genes: ACAA1 or HSD17B10 or HADHA or ACOX3 or ACOT7 or ACOT8 or ACOT2 or ECHS1 or SLC27A1 or HSD17B4 or BAAT or HADHB or HADH or SLC27A2 or SLC27A3 or AASDH or ACOX1 or ACSF2 or SLC27A4 or ACAA2 or ACSF3 or ACOT4 or ACOT1 or AMACR

10. MAR06441, EC 1.14.13.30
   gamma-tocotrienol + H+ + NADPH + O2 -> 13-hydroxy-gamma-tocotrienol + H2O + NADP+  (cytosol)
   Genes: CYP4F11 or CYP4F22 or CYP4F2 or CYP4F8 or CYP4F3
   Evidence: PMID 11997390, 10191290, 12368403, 11997390, 10191290, 12368403

11. MAR06443, EC 1.14.13.30
   13-hydroxy-gamma-tocotrienol + H+ + 2 NADPH + 2 O2 -> 13-carboxy-gamma-tocotrienol + 3 H2O + 2 NADP+  (cytosol)
   Genes: CYP4F11 or CYP4F22 or CYP4F2 or CYP4F8 or CYP4F3
   Evidence: PMID 11997390, 10191290, 12368403, 11997390, 10191290, 12368403
   MetaNetX MNXR103906

12. MAR06442, EC 1.14.13.30
   gamma-tocotrienol + H+ + NADPH + O2 -> 13-hydroxy-gamma-tocotrienol + H2O + NADP+  (endoplasmic reticulum)
   Genes: CYP4F11 or CYP4F22 or CYP4F2 or CYP4F8 or CYP4F3
   Evidence: PMID 11997390, 10191290, 12368403, 11997390, 10191290, 12368403 Closed in the default model.

13. MAR06444, EC 1.14.13.30
   13-hydroxy-gamma-tocotrienol + H+ + 2 NADPH + 2 O2 -> 13-carboxy-gamma-tocotrienol + 3 H2O + 2 NADP+  (endoplasmic reticulum)
   Genes: CYP4F11 or CYP4F22 or CYP4F2 or CYP4F8 or CYP4F3
   Evidence: PMID 11997390, 10191290, 12368403, 11997390, 10191290, 12368403
   MetaNetX MNXR103906 Closed in the default model.

14. MAR06447
   13-carboxy-gamma-tocotrienol + ATP + CoA + 2 H2O + NAD+ -> 11-carboxy-gamma-tocotrienol + AMP + 2 H+ + NADH + PPi + propanoyl-CoA  (mitochondria)

15. MAR06448, EC 1.1.1.35, 1.3.1.34, 1.3.3.6, 2.3.1.16, 3.1.2.2, 3.1.2.27, 4.2.1.17, 5.1.99.4, 5.3.3.8, 6.2.1.-
   11-carboxy-gamma-tocotrienol + ATP + CoA + 2 H2O + NAD+ + O2 -> 9-carboxy-gamma-tocotrienol + acetyl-CoA + AMP + 2 H+ + H2O2 + NADH + PPi  (mitochondria)
   Genes: ACAA1 or HSD17B10 or HADHA or ACOX3 or ACOT7 or ACOT8 or DECR1 or ACOT2 or ECHS1 or SLC27A1 or HSD17B4 or BAAT or HADHB or HADH or SLC27A2 or SLC27A3 or AASDH or ACOX1 or ACSF2 or SLC27A4 or ACAA2 or ECI1 or ACSF3 or ACOT4 or ACOT1 or ECI2 or AMACR or DECR2

16. MAR06450, EC 1.1.1.35, 1.3.3.6, 2.3.1.154, 2.3.1.16, 3.1.2.2, 4.2.1.17, 5.1.99.4, 6.2.1.-
   9-carboxy-gamma-tocotrienol + ATP + CoA + 2 H2O + NAD+ -> 7-carboxy-gamma-tocotrienol + AMP + 2 H+ + NADH + PPi + propanoyl-CoA  (mitochondria)
   Genes: ACAA1 or HSD17B10 or HADHA or ACOX3 or ACOT7 or ACOT8 or ACOT2 or ECHS1 or SLC27A1 or HSD17B4 or BAAT or HADHB or HADH or SLC27A2 or SLC27A3 or AASDH or ACOX1 or ACSF2 or SLC27A4 or ACAA2 or ACSF3 or ACOT4 or ACOT1 or AMACR

17. MAR06451, EC 1.1.1.35, 1.3.1.34, 1.3.3.6, 2.3.1.16, 3.1.2.2, 3.1.2.27, 4.2.1.17, 5.1.99.4, 5.3.3.8, 6.2.1.-
   7-carboxy-gamma-tocotrienol + ATP + CoA + 2 H2O + O2 -> 5-carboxy-gamma-chromanol + acetyl-CoA + AMP + H+ + H2O2 + PPi  (mitochondria)
   Genes: ACAA1 or HSD17B10 or HADHA or ACOX3 or ACOT7 or ACOT8 or DECR1 or ACOT2 or ECHS1 or SLC27A1 or HSD17B4 or BAAT or HADHB or HADH or SLC27A2 or SLC27A3 or AASDH or ACOX1 or ACSF2 or SLC27A4 or ACAA2 or ECI1 or ACSF3 or ACOT4 or ACOT1 or ECI2 or AMACR or DECR2

18. MAR06453, EC 1.1.1.35, 1.3.3.6, 2.3.1.154, 2.3.1.16, 3.1.2.2, 4.2.1.17, 5.1.99.4, 6.2.1.-
   5-carboxy-gamma-chromanol + ATP + CoA + 2 H2O + NAD+ + O2 -> AMP + gamma-carboxyethyl-hydroxychroman + 2 H+ + H2O2 + NADH + PPi + propanoyl-CoA  (mitochondria)
   Genes: ACAA1 or HSD17B10 or HADHA or ACOX3 or ACOT7 or ACOT8 or ACOT2 or ECHS1 or SLC27A1 or HSD17B4 or BAAT or HADHB or HADH or SLC27A2 or SLC27A3 or AASDH or ACOX1 or ACSF2 or SLC27A4 or ACAA2 or ACSF3 or ACOT4 or ACOT1 or AMACR

19. MAR06459
   5-nitro-gamma-tocopherol <-> gamma-tocopheroxyl-radical + nitrite  (cytosol)
   Evidence: PMID 11890747, 9789014
   MetaNetX MNXR103719

20. MAR06456
   gamma-tocopheroxyl-radical + H+ <-> gamma-tocopherol  (cytosol)
   Evidence: PMID 9789014

21. MAR06460
   5-nitro-gamma-tocopherol + H2O <-> gamma-tocopherol + H+ + peroxynitrite  (cytosol)
   Evidence: PMID 11890747
   MetaNetX MNXR103760

22. MAR06464, EC 1.14.13.30
   gamma-tocopherol + H+ + NADPH + O2 -> 13-hydroxy-gamma-tocopherol + H2O + NADP+  (cytosol)
   Genes: CYP4F11 or CYP4F22 or CYP4F2 or CYP4F8 or CYP4F3
   Evidence: PMID 11997390
   Rhea 45113, 45112; MetaNetX MNXR103661

23. MAR06466, EC 1.14.13.30
   13-hydroxy-gamma-tocopherol + H+ + 2 NADPH + 2 O2 -> 13-carboxy-gamma-tocopherol + 3 H2O + 2 NADP+  (cytosol)
   Genes: CYP4F11 or CYP4F22 or CYP4F2 or CYP4F8 or CYP4F3
   Evidence: PMID 11997390
   MetaNetX MNXR103666

24. RE3636C (MAR04007), EC 1.3.3.6
   gamma-tocopheroxyl-radical + H2O -> 8alpha-hydroxy-gamma-tocopherone + H+  (cytosol)
   Evidence: PMID 10385606, 11722951, 9789014
   MetaNetX MNXR103991 Closed in the default model.

25. MAR06457
   8alpha-hydroxy-gamma-tocopherone -> gamma-tocopheroxyl-radical + hydroxide  (cytosol)
   Evidence: PMID 10385606, 9789014, 11722951
   MetaNetX MNXR103991 Closed in the default model.

26. MAR06465, EC 1.14.13.30
   gamma-tocopherol + H+ + NADPH + O2 -> 13-hydroxy-gamma-tocopherol + H2O + NADP+  (endoplasmic reticulum)
   Genes: CYP4F11 or CYP4F22 or CYP4F2 or CYP4F8 or CYP4F3
   Evidence: PMID 11997390
   Rhea 45113, 45112; MetaNetX MNXR103661 Closed in the default model.

27. MAR06467, EC 1.14.13.30
   13-hydroxy-gamma-tocopherol + H+ + 2 NADPH + 2 O2 -> 13-carboxy-gamma-tocopherol + 3 H2O + 2 NADP+  (endoplasmic reticulum)
   Genes: CYP4F11 or CYP4F22 or CYP4F2 or CYP4F8 or CYP4F3
   Evidence: PMID 11997390
   MetaNetX MNXR103666 Closed in the default model.

28. MAR06470
   13-carboxy-gamma-tocopherol + ATP + CoA + 2 H2O + NAD+ + O2 -> 11-carboxy-gamma-chromanol + AMP + 2 H+ + H2O2 + NADH + PPi + propanoyl-CoA  (mitochondria)

29. MAR06471, EC 1.1.1.35, 1.3.3.6, 2.3.1.154, 2.3.1.16, 3.1.2.2, 4.2.1.17, 5.1.99.4, 6.2.1.-
   11-carboxy-gamma-chromanol + ATP + CoA + 2 H2O + NAD+ + O2 -> 9-carboxy-gamma-chromanol + acetyl-CoA + AMP + 2 H+ + H2O2 + NADH + PPi  (mitochondria)
   Genes: ACAA1 or HSD17B10 or HADHA or ACOX3 or ACOT7 or ACOT8 or ACOT2 or ECHS1 or SLC27A1 or HSD17B4 or BAAT or HADHB or HADH or SLC27A2 or SLC27A3 or AASDH or ACOX1 or ACSF2 or SLC27A4 or ACAA2 or ACSF3 or ACOT4 or ACOT1 or AMACR

30. MAR06472, EC 1.1.1.35, 1.3.3.6, 2.3.1.154, 2.3.1.16, 3.1.2.2, 4.2.1.17, 5.1.99.4, 6.2.1.-
   9-carboxy-gamma-chromanol + ATP + CoA + 2 H2O + NAD+ + O2 -> 7-carboxy-gamma-chromanol + AMP + 2 H+ + H2O2 + NADH + PPi + propanoyl-CoA  (mitochondria)
   Genes: ACAA1 or HSD17B10 or HADHA or ACOX3 or ACOT7 or ACOT8 or ACOT2 or ECHS1 or SLC27A1 or HSD17B4 or BAAT or HADHB or HADH or SLC27A2 or SLC27A3 or AASDH or ACOX1 or ACSF2 or SLC27A4 or ACAA2 or ACSF3 or ACOT4 or ACOT1 or AMACR

31. MAR06473, EC 1.1.1.35, 1.3.3.6, 2.3.1.154, 2.3.1.16, 3.1.2.2, 4.2.1.17, 5.1.99.4, 6.2.1.-
   7-carboxy-gamma-chromanol + ATP + CoA + 2 H2O + NAD+ + O2 -> 5-carboxy-gamma-chromanol + acetyl-CoA + AMP + 2 H+ + H2O2 + NADH + PPi  (mitochondria)
   Genes: ACAA1 or HSD17B10 or HADHA or ACOX3 or ACOT7 or ACOT8 or ACOT2 or ECHS1 or SLC27A1 or HSD17B4 or BAAT or HADHB or HADH or SLC27A2 or SLC27A3 or AASDH or ACOX1 or ACSF2 or SLC27A4 or ACAA2 or ACSF3 or ACOT4 or ACOT1 or AMACR

32. MAR06476, EC 1.14.13.30
   alpha-tocopherol + H+ + NADPH + O2 -> 13-hydroxy-alpha-tocopherol + H2O + NADP+  (cytosol)
   Genes: CYP4F11 or CYP4F22 or CYP4F2 or CYP4F8 or CYP4F3
   Evidence: PMID 11997390
   MetaNetX MNXR103665

33. MAR06478, EC 1.14.13.30
   13-hydroxy-alpha-tocopherol + H+ + 2 NADPH + 2 O2 -> 13-carboxy-alpha-tocopherol + 3 H2O + 2 NADP+  (cytosol)
   Genes: CYP4F11 or CYP4F22 or CYP4F2 or CYP4F8 or CYP4F3
   Evidence: PMID 11997390
   MetaNetX MNXR103662

34. MAR06500
   alpha-tocopheryl hydroquinone [cytosol] + ubiquinone [mitochondria] <-> alpha-tocopheryl quinone [cytosol] + ubiquinol [mitochondria]
   Evidence: PMID 9223282, 9223282
   MetaNetX MNXR103652

35. RE2327C (MAR03047), EC 1.14.99.10
   alpha-tocopheryl hydroquinone + ubiquinone <-> alpha-tocopheryl quinone + ubiquinol  (cytosol)
   Evidence: PMID 9223282
   MetaNetX MNXR103652

36. MAR06477, EC 1.14.13.30
   alpha-tocopherol + H+ + NADPH + O2 -> 13-hydroxy-alpha-tocopherol + H2O + NADP+  (endoplasmic reticulum)
   Genes: CYP4F11 or CYP4F22 or CYP4F2 or CYP4F8 or CYP4F3
   Evidence: PMID 11997390
   MetaNetX MNXR103665 Closed in the default model.

37. MAR06479, EC 1.14.13.30
   13-hydroxy-alpha-tocopherol + H+ + 2 NADPH + 2 O2 -> 13-carboxy-alpha-tocopherol + 3 H2O + 2 NADP+  (endoplasmic reticulum)
   Genes: CYP4F11 or CYP4F22 or CYP4F2 or CYP4F8 or CYP4F3
   Evidence: PMID 11997390
   MetaNetX MNXR103662 Closed in the default model.

38. MAR06482
   13-carboxy-alpha-tocopherol + ATP + CoA + 2 H2O + NAD+ + O2 -> 11-carboxy-alpha-chromanol + AMP + 2 H+ + H2O2 + NADH + PPi + propanoyl-CoA  (mitochondria)

39. MAR06484, EC 1.1.1.35, 1.3.3.6, 2.3.1.154, 2.3.1.16, 3.1.2.2, 4.2.1.17, 5.1.99.4, 6.2.1.-
   11-carboxy-alpha-chromanol + ATP + CoA + 2 H2O + NAD+ + O2 -> 9-carboxy-alpha-chromanol + acetyl-CoA + AMP + 2 H+ + H2O2 + NADH + PPi  (mitochondria)
   Genes: ACAA1 or HSD17B10 or HADHA or ACOX3 or ACOT7 or ACOT8 or ACOT2 or ECHS1 or SLC27A1 or HSD17B4 or BAAT or HADHB or HADH or SLC27A2 or SLC27A3 or AASDH or ACOX1 or ACSF2 or SLC27A4 or ACAA2 or ACSF3 or ACOT4 or ACOT1 or AMACR

40. MAR06486, EC 1.1.1.35, 1.3.3.6, 2.3.1.154, 2.3.1.16, 3.1.2.2, 4.2.1.17, 5.1.99.4, 6.2.1.-
   9-carboxy-alpha-chromanol + ATP + CoA + 2 H2O + NAD+ + O2 -> 7-carboxy-alpha-chromanol + AMP + 2 H+ + H2O2 + NADH + PPi + propanoyl-CoA  (mitochondria)
   Genes: ACAA1 or HSD17B10 or HADHA or ACOX3 or ACOT7 or ACOT8 or ACOT2 or ECHS1 or SLC27A1 or HSD17B4 or BAAT or HADHB or HADH or SLC27A2 or SLC27A3 or AASDH or ACOX1 or ACSF2 or SLC27A4 or ACAA2 or ACSF3 or ACOT4 or ACOT1 or AMACR

41. MAR06488
   7-carboxy-alpha-chromanol + ATP + CoA + 2 H2O + NAD+ + O2 -> 5-carboxy-alpha-chromanol + acetyl-CoA + AMP + 2 H+ + H2O2 + NADH + PPi  (mitochondria)

42. MAR06490, EC 2.4.1.17
   gamma-carboxyethyl-hydroxychroman + UDP-glucuronate -> gamma-CEHC-glucuronide + UDP  (cytosol)
   Genes: UGT2B10 or UGT2A3 or UGT2B28 or UGT3A1 or UGT2B4 or UGT1A6 or UGT3A2 or UGT2B7 or UGT2A1 or UGT2B15 or UGT2B17 or UGT2B11 or UGT1A5 or UGT1A9 or UGT1A1 or UGT1A8 or UGT1A10 or UGT1A3 or UGT1A7 or UGT1A4
   Evidence: PMID 10191290 Closed in the default model.

43. MAR06492, EC 3.2.1.31
   gamma-CEHC-glucuronide + H2O <-> gamma-carboxyethyl-hydroxychroman + glucuronate + H+  (cytosol)
   Genes: KL or GUSB
   Evidence: PMID 10191290, 10191290

44. MAR06495, EC 2.4.1.17
   3-carboxy-alpha-chromanol + UDP-glucuronate -> alpha-CEHC-glucuronide + UDP  (cytosol)
   Genes: UGT2B10 or UGT2A3 or UGT2B28 or UGT3A1 or UGT2B4 or UGT1A6 or UGT3A2 or UGT2B7 or UGT2A1 or UGT2B15 or UGT2B17 or UGT2B11 or UGT1A5 or UGT1A9 or UGT1A1 or UGT1A8 or UGT1A10 or UGT1A3 or UGT1A7 or UGT1A4
   Evidence: PMID 10191290 Closed in the default model.

45. MAR06496, EC 3.2.1.31
   alpha-CEHC-glucuronide + H2O -> 3-carboxy-alpha-chromanol + glucuronate + H+  (cytosol)
   Genes: KL or GUSB
   Evidence: PMID 10191290, 11818531, 11087858, 10690708 Closed in the default model.